Glycerolipid metabolism in Clostridioides difficile BI1
Subsystem of Clostridioides_4 (cgj-tang/MAMBO_MCMC_run), a genome-scale metabolic model of Clostridioides difficile BI1. It holds 4 reactions and 8 genes.
The model file names no subsystems; reactions are grouped by the subsystem or pathway that their identifiers have in BiGG, VMH, KEGG or MetaCyc, so a group may be only a fragment of its pathway.

- ATP + Glycerol <-> ADP + H+ + Glycerol-3-phosphate in the cytosol_0. ATP:glycerol 3-phosphotransferase (EC 2.7.1.30), encoded by (fig|699034.5.peg.729) or (fig|699034.5.peg.1319).
- NAD + Glycerol <-> NADH + H+ + D-Glyceraldehyde in the cytosol_0. Glycerol:NAD+ oxidoreductase (EC 1.1.1.-, 1.1.1.1, 1.1.1.21), encoded by (fig|699034.5.peg.370) or (fig|699034.5.peg.3076) or (fig|699034.5.peg.2971) or (fig|699034.5.peg.2928).
- H2O + NAD + D-Glyceraldehyde -> NADH + 2 H+ + Glycerate in the cytosol_0. D-Glyceraldehyde:NAD+ oxidoreductase (EC 1.2.1.3), encoded by fig|699034.5.peg.2211.
- NAD + 1,3-Propanediol <-> NADH + H+ + 3-Hydroxypropanal in the cytosol_0. propane-1,3-diol:NAD+ 1-oxidoreductase (EC 1.1.1.202), encoded by (fig|699034.5.peg.301) or (fig|699034.5.peg.301).